One subsystem of Bacteria_sp_5 (MetabioinfomicsLab/Sanguineti_2025_code), a genome-scale metabolic model of an organism or community that the file does not name: 12 reactions and 1 gene.

1. glutathione gamma-glutamylaminopeptidase, EC 3.4.19.13
   H2O + GSH -> L-Glutamate + Cys-Gly  (cytosol)
   Genes: mca_mca_bin_89263_contig_100947_256_1719

2. leukotriene-C4 hydrolase, EC 2.3.2.2
   H2O + Leukotriene C4 <-> L-Glutamate + LTD4  (cytosol)

3. (5-Glutamyl)-peptide:amino-acid 5-glutamyltransferase, EC 2.3.2.2
   L-Glutamate + L-3-Cyanoalanine <-> H2O + gamma-Glutamyl-beta-cyanoalanine  (cytosol)
   Genes: mca_mca_bin_89263_contig_100947_256_1719

4. gamma-glutamyltranspeptidase family protein, EC 2.3.2.2
   H+ + L-Glutamate + L-3-Cyanoalanine -> H2O + CO2 + gamma-Glutamyl-3-aminopropiononitrile  (cytosol)
   Genes: mca_mca_bin_89263_contig_100947_256_1719

5. gamma-Glutamyl-beta-aminopropiononitrile amidohydrolase, EC 2.3.2.2
   L-Glutamate + 3-Aminopropiononitrile <-> H2O + gamma-Glutamyl-3-aminopropiononitrile  (cytosol)
   Genes: mca_mca_bin_89263_contig_100947_256_1719

6. (5-Glutamyl)-peptide:amino-acid 5-glutamyltransferase, EC 2.3.2.2
   Leukotriene C4 + Amino acid <-> LTD4 + 5-L-Glutamyl amino acid  (cytosol)
   Genes: mca_mca_bin_89263_contig_100947_256_1719

7. (5-L-glutamyl)-peptide:amino-acid 5-glutamyltransferase, EC 2.3.2.2
   H+ + (5-L-Glutamyl)-peptide + Amino acid <-> Peptide + 5-L-Glutamyl amino acid  (cytosol)
   Genes: mca_mca_bin_89263_contig_100947_256_1719

8. (5-L-glutamyl)-peptide:taurine 5-glutamyltransferase, EC 2.3.2.2
   H+ + Taurine + (5-L-Glutamyl)-peptide <-> 5-Glutamyl-taurine + Peptide  (cytosol)
   Genes: mca_mca_bin_89263_contig_100947_256_1719

9. (5-L-glutamyl)-peptide:Se-Methylselenocysteine 5-glutamyltransferase, EC 2.3.2.2
   H+ + (5-L-Glutamyl)-peptide + Se-Methylselenocysteine <-> Peptide + 5-L-Glutamyl-Se-methylselenocysteine  (cytosol)
   Genes: mca_mca_bin_89263_contig_100947_256_1719

10. glutathione:L-amino-acid 5-glutamyltransferase, EC 2.3.2.2
   GSH + L-Amino acid <-> Cys-Gly + (5-L-Glutamyl)-L-amino acid  (cytosol)
   Genes: mca_mca_bin_89263_contig_100947_256_1719

11. gamma-glutamyltranspeptidase family protein, EC 2.3.2.2
   H2O + R-S-Glutathione -> L-Glutamate + R-S-Alanylglycine  (cytosol)
   Genes: mca_mca_bin_89263_contig_100947_256_1719

12. (5-Glutamyl)-peptide:amino-acid 5-glutamyltransferase, EC 2.3.2.2
   H2O + H+ + R-S-Glutathione -> L-Glutamate + R-S-Cysteinylglycine  (cytosol)
   Genes: mca_mca_bin_89263_contig_100947_256_1719

Subsystem: seed.pwy642